modelPP_COL (edkerk/pcSecYeastSpecies): Reactions with no subsystem (part 105 of 117)
Organism: Komagataella phaffii GS115
18080 reactions and 849 genes.

reaction | equation | compartment | EC | gene rule | PMID
r_PAS_chr1-4_0231_peptide_translation | 5330 H2O + 2665 ATP + 2665 GTP + 28 L-Tyrosyl-tRNA(Tyr) + 119 L-Alanyl-tRNA(Ala) + 48 L-Arginyl-tRNA(Arg) + 95 L-Asparaginyl-tRNA(Asn) + 2 L-Cysteinyl-tRNA(Cys) + 75 L-Glutaminyl-tRNA(Gln) + 77 Glycyl-tRNA(Gly) + 20 L-Histidyl-tRNA(His) + 62 L-Isoleucyl-tRNA(Ile) + 114 L-Leucyl-tRNA(Leu) + 61 L-Lysine-tRNA (Lys) + 7 L-Methionyl-tRNA (Met) + 50 L-Phenylalanyl-tRNA(Phe) + 107 L-Prolyl-tRNA(Pro) + 176 L-Seryl-tRNA(Ser) + 89 L-Threonyl-tRNA(Thr) + 20 L-Tryptophanyl-tRNA(Trp) + 68 L-Valyl-tRNA(Val) + 58 L-Aspartyl-tRNA(Asp) + 56 L-Glutamyl-tRNA(Glu) -> 5330 H+ + 5330 Phosphate + 2665 ADP + 2665 GDP + 28 tRNA(Tyr) + 119 tRNA(Ala) + 48 tRNA(Arg) + 95 tRNA(Asn) + 2 tRNA(Cys) + 75 tRNA(Gln) + 77 tRNA(Gly) + 20 tRNA(His) + 62 tRNA(Ile) + 114 tRNA(Leu) + 61 tRNA(Lys) + 7 tRNA(Met) + 50 tRNA(Phe) + 107 tRNA(Pro) + 176 tRNA(Ser) + 89 tRNA(Thr) + 20 tRNA(Trp) + 68 tRNA(Val) + 58 tRNA(Asp) + 56 tRNA (Glu) + PAS_chr1-4_0231_peptide | cytoplasm | - | - | -
r_PAS_chr1-4_0317_peptide_translation | 766 H2O + 383 ATP + 383 GTP + 6 L-Tyrosyl-tRNA(Tyr) + 10 L-Alanyl-tRNA(Ala) + 6 L-Arginyl-tRNA(Arg) + 11 L-Asparaginyl-tRNA(Asn) + L-Cysteinyl-tRNA(Cys) + 9 L-Glutaminyl-tRNA(Gln) + 9 Glycyl-tRNA(Gly) + 2 L-Histidyl-tRNA(His) + 13 L-Isoleucyl-tRNA(Ile) + 17 L-Leucyl-tRNA(Leu) + 13 L-Lysine-tRNA (Lys) + 3 L-Methionyl-tRNA (Met) + 10 L-Phenylalanyl-tRNA(Phe) + 6 L-Prolyl-tRNA(Pro) + 14 L-Seryl-tRNA(Ser) + 10 L-Threonyl-tRNA(Thr) + 22 L-Valyl-tRNA(Val) + 15 L-Aspartyl-tRNA(Asp) + 14 L-Glutamyl-tRNA(Glu) -> 766 H+ + 766 Phosphate + 383 ADP + 383 GDP + 6 tRNA(Tyr) + 10 tRNA(Ala) + 6 tRNA(Arg) + 11 tRNA(Asn) + tRNA(Cys) + 9 tRNA(Gln) + 9 tRNA(Gly) + 2 tRNA(His) + 13 tRNA(Ile) + 17 tRNA(Leu) + 13 tRNA(Lys) + 3 tRNA(Met) + 10 tRNA(Phe) + 6 tRNA(Pro) + 14 tRNA(Ser) + 10 tRNA(Thr) + 22 tRNA(Val) + 15 tRNA(Asp) + 14 tRNA (Glu) + PAS_chr1-4_0317_peptide | cytoplasm | - | - | -
r_PAS_chr1-4_0334_peptide_translation | 3066 H2O + 1533 ATP + 1533 GTP + 27 L-Tyrosyl-tRNA(Tyr) + 21 L-Alanyl-tRNA(Ala) + 25 L-Arginyl-tRNA(Arg) + 60 L-Asparaginyl-tRNA(Asn) + 4 L-Cysteinyl-tRNA(Cys) + 34 L-Glutaminyl-tRNA(Gln) + 30 Glycyl-tRNA(Gly) + 12 L-Histidyl-tRNA(His) + 64 L-Isoleucyl-tRNA(Ile) + 108 L-Leucyl-tRNA(Leu) + 46 L-Lysine-tRNA (Lys) + 12 L-Methionyl-tRNA (Met) + 33 L-Phenylalanyl-tRNA(Phe) + 17 L-Prolyl-tRNA(Pro) + 80 L-Seryl-tRNA(Ser) + 49 L-Threonyl-tRNA(Thr) + 3 L-Tryptophanyl-tRNA(Trp) + 47 L-Valyl-tRNA(Val) + 42 L-Aspartyl-tRNA(Asp) + 52 L-Glutamyl-tRNA(Glu) -> 3066 H+ + 3066 Phosphate + 1533 ADP + 1533 GDP + 27 tRNA(Tyr) + 21 tRNA(Ala) + 25 tRNA(Arg) + 60 tRNA(Asn) + 4 tRNA(Cys) + 34 tRNA(Gln) + 30 tRNA(Gly) + 12 tRNA(His) + 64 tRNA(Ile) + 108 tRNA(Leu) + 46 tRNA(Lys) + 12 tRNA(Met) + 33 tRNA(Phe) + 17 tRNA(Pro) + 80 tRNA(Ser) + 49 tRNA(Thr) + 3 tRNA(Trp) + 47 tRNA(Val) + 42 tRNA(Asp) + 52 tRNA (Glu) + PAS_chr1-4_0334_peptide | cytoplasm | - | - | -
r_PAS_chr1-4_0432_peptide_translation | 6134 H2O + 3067 ATP + 3067 GTP + 34 L-Tyrosyl-tRNA(Tyr) + 81 L-Alanyl-tRNA(Ala) + 49 L-Arginyl-tRNA(Arg) + 74 L-Asparaginyl-tRNA(Asn) + 23 L-Cysteinyl-tRNA(Cys) + 68 L-Glutaminyl-tRNA(Gln) + 65 Glycyl-tRNA(Gly) + 36 L-Histidyl-tRNA(His) + 117 L-Isoleucyl-tRNA(Ile) + 189 L-Leucyl-tRNA(Leu) + 100 L-Lysine-tRNA (Lys) + 29 L-Methionyl-tRNA (Met) + 69 L-Phenylalanyl-tRNA(Phe) + 54 L-Prolyl-tRNA(Pro) + 149 L-Seryl-tRNA(Ser) + 97 L-Threonyl-tRNA(Thr) + 10 L-Tryptophanyl-tRNA(Trp) + 90 L-Valyl-tRNA(Val) + 99 L-Aspartyl-tRNA(Asp) + 100 L-Glutamyl-tRNA(Glu) -> 6134 H+ + 6134 Phosphate + 3067 ADP + 3067 GDP + 34 tRNA(Tyr) + 81 tRNA(Ala) + 49 tRNA(Arg) + 74 tRNA(Asn) + 23 tRNA(Cys) + 68 tRNA(Gln) + 65 tRNA(Gly) + 36 tRNA(His) + 117 tRNA(Ile) + 189 tRNA(Leu) + 100 tRNA(Lys) + 29 tRNA(Met) + 69 tRNA(Phe) + 54 tRNA(Pro) + 149 tRNA(Ser) + 97 tRNA(Thr) + 10 tRNA(Trp) + 90 tRNA(Val) + 99 tRNA(Asp) + 100 tRNA (Glu) + PAS_chr1-4_0432_peptide | cytoplasm | - | - | -
r_PAS_chr1-4_0452_peptide_translation | 3166 H2O + 1583 ATP + 1583 GTP + 23 L-Tyrosyl-tRNA(Tyr) + 40 L-Alanyl-tRNA(Ala) + 32 L-Arginyl-tRNA(Arg) + 31 L-Asparaginyl-tRNA(Asn) + 9 L-Cysteinyl-tRNA(Cys) + 45 L-Glutaminyl-tRNA(Gln) + 24 Glycyl-tRNA(Gly) + 13 L-Histidyl-tRNA(His) + 67 L-Isoleucyl-tRNA(Ile) + 86 L-Leucyl-tRNA(Leu) + 60 L-Lysine-tRNA (Lys) + 11 L-Methionyl-tRNA (Met) + 49 L-Phenylalanyl-tRNA(Phe) + 15 L-Prolyl-tRNA(Pro) + 58 L-Seryl-tRNA(Ser) + 36 L-Threonyl-tRNA(Thr) + 7 L-Tryptophanyl-tRNA(Trp) + 44 L-Valyl-tRNA(Val) + 58 L-Aspartyl-tRNA(Asp) + 83 L-Glutamyl-tRNA(Glu) -> 3166 H+ + 3166 Phosphate + 1583 ADP + 1583 GDP + 23 tRNA(Tyr) + 40 tRNA(Ala) + 32 tRNA(Arg) + 31 tRNA(Asn) + 9 tRNA(Cys) + 45 tRNA(Gln) + 24 tRNA(Gly) + 13 tRNA(His) + 67 tRNA(Ile) + 86 tRNA(Leu) + 60 tRNA(Lys) + 11 tRNA(Met) + 49 tRNA(Phe) + 15 tRNA(Pro) + 58 tRNA(Ser) + 36 tRNA(Thr) + 7 tRNA(Trp) + 44 tRNA(Val) + 58 tRNA(Asp) + 83 tRNA (Glu) + PAS_chr1-4_0452_peptide | cytoplasm | - | - | -
r_PAS_chr1-4_0546_peptide_translation | 6630 H2O + 3315 ATP + 3315 GTP + 69 L-Tyrosyl-tRNA(Tyr) + 124 L-Alanyl-tRNA(Ala) + 56 L-Arginyl-tRNA(Arg) + 101 L-Asparaginyl-tRNA(Asn) + 18 L-Cysteinyl-tRNA(Cys) + 81 L-Glutaminyl-tRNA(Gln) + 75 Glycyl-tRNA(Gly) + 28 L-Histidyl-tRNA(His) + 123 L-Isoleucyl-tRNA(Ile) + 192 L-Leucyl-tRNA(Leu) + 109 L-Lysine-tRNA (Lys) + 17 L-Methionyl-tRNA (Met) + 72 L-Phenylalanyl-tRNA(Phe) + 62 L-Prolyl-tRNA(Pro) + 101 L-Seryl-tRNA(Ser) + 75 L-Threonyl-tRNA(Thr) + 15 L-Tryptophanyl-tRNA(Trp) + 110 L-Valyl-tRNA(Val) + 102 L-Aspartyl-tRNA(Asp) + 127 L-Glutamyl-tRNA(Glu) -> 6630 H+ + 6630 Phosphate + 3315 ADP + 3315 GDP + 69 tRNA(Tyr) + 124 tRNA(Ala) + 56 tRNA(Arg) + 101 tRNA(Asn) + 18 tRNA(Cys) + 81 tRNA(Gln) + 75 tRNA(Gly) + 28 tRNA(His) + 123 tRNA(Ile) + 192 tRNA(Leu) + 109 tRNA(Lys) + 17 tRNA(Met) + 72 tRNA(Phe) + 62 tRNA(Pro) + 101 tRNA(Ser) + 75 tRNA(Thr) + 15 tRNA(Trp) + 110 tRNA(Val) + 102 tRNA(Asp) + 127 tRNA (Glu) + PAS_chr1-4_0546_peptide | cytoplasm | - | - | -
r_PAS_chr1-4_0550_peptide_translation | 1990 H2O + 995 ATP + 995 GTP + 10 L-Tyrosyl-tRNA(Tyr) + 19 L-Alanyl-tRNA(Ala) + 27 L-Arginyl-tRNA(Arg) + 36 L-Asparaginyl-tRNA(Asn) + 2 L-Cysteinyl-tRNA(Cys) + 24 L-Glutaminyl-tRNA(Gln) + 20 Glycyl-tRNA(Gly) + 18 L-Histidyl-tRNA(His) + 30 L-Isoleucyl-tRNA(Ile) + 42 L-Leucyl-tRNA(Leu) + 42 L-Lysine-tRNA (Lys) + 9 L-Methionyl-tRNA (Met) + 16 L-Phenylalanyl-tRNA(Phe) + 30 L-Prolyl-tRNA(Pro) + 36 L-Seryl-tRNA(Ser) + 35 L-Threonyl-tRNA(Thr) + 4 L-Tryptophanyl-tRNA(Trp) + 23 L-Valyl-tRNA(Val) + 42 L-Aspartyl-tRNA(Asp) + 32 L-Glutamyl-tRNA(Glu) -> 1990 H+ + 1990 Phosphate + 995 ADP + 995 GDP + 10 tRNA(Tyr) + 19 tRNA(Ala) + 27 tRNA(Arg) + 36 tRNA(Asn) + 2 tRNA(Cys) + 24 tRNA(Gln) + 20 tRNA(Gly) + 18 tRNA(His) + 30 tRNA(Ile) + 42 tRNA(Leu) + 42 tRNA(Lys) + 9 tRNA(Met) + 16 tRNA(Phe) + 30 tRNA(Pro) + 36 tRNA(Ser) + 35 tRNA(Thr) + 4 tRNA(Trp) + 23 tRNA(Val) + 42 tRNA(Asp) + 32 tRNA (Glu) + PAS_chr1-4_0550_peptide | cytoplasm | - | - | -
r_PAS_chr1-4_0629_peptide_translation | 1922 H2O + 961 ATP + 961 GTP + 19 L-Tyrosyl-tRNA(Tyr) + 33 L-Alanyl-tRNA(Ala) + 11 L-Arginyl-tRNA(Arg) + 25 L-Asparaginyl-tRNA(Asn) + 3 L-Cysteinyl-tRNA(Cys) + 14 L-Glutaminyl-tRNA(Gln) + 35 Glycyl-tRNA(Gly) + L-Histidyl-tRNA(His) + 35 L-Isoleucyl-tRNA(Ile) + 70 L-Leucyl-tRNA(Leu) + 19 L-Lysine-tRNA (Lys) + 3 L-Methionyl-tRNA (Met) + 41 L-Phenylalanyl-tRNA(Phe) + 21 L-Prolyl-tRNA(Pro) + 45 L-Seryl-tRNA(Ser) + 25 L-Threonyl-tRNA(Thr) + 7 L-Tryptophanyl-tRNA(Trp) + 44 L-Valyl-tRNA(Val) + 13 L-Aspartyl-tRNA(Asp) + 16 L-Glutamyl-tRNA(Glu) -> 1922 H+ + 1922 Phosphate + 961 ADP + 961 GDP + 19 tRNA(Tyr) + 33 tRNA(Ala) + 11 tRNA(Arg) + 25 tRNA(Asn) + 3 tRNA(Cys) + 14 tRNA(Gln) + 35 tRNA(Gly) + tRNA(His) + 35 tRNA(Ile) + 70 tRNA(Leu) + 19 tRNA(Lys) + 3 tRNA(Met) + 41 tRNA(Phe) + 21 tRNA(Pro) + 45 tRNA(Ser) + 25 tRNA(Thr) + 7 tRNA(Trp) + 44 tRNA(Val) + 13 tRNA(Asp) + 16 tRNA (Glu) + PAS_chr1-4_0629_peptide | cytoplasm | - | - | -
r_PAS_chr2-1_0039_peptide_translation | 3670 H2O + 1835 ATP + 1835 GTP + 31 L-Tyrosyl-tRNA(Tyr) + 28 L-Alanyl-tRNA(Ala) + 26 L-Arginyl-tRNA(Arg) + 79 L-Asparaginyl-tRNA(Asn) + 9 L-Cysteinyl-tRNA(Cys) + 41 L-Glutaminyl-tRNA(Gln) + 27 Glycyl-tRNA(Gly) + 15 L-Histidyl-tRNA(His) + 70 L-Isoleucyl-tRNA(Ile) + 116 L-Leucyl-tRNA(Leu) + 74 L-Lysine-tRNA (Lys) + 21 L-Methionyl-tRNA (Met) + 58 L-Phenylalanyl-tRNA(Phe) + 14 L-Prolyl-tRNA(Pro) + 86 L-Seryl-tRNA(Ser) + 41 L-Threonyl-tRNA(Thr) + 6 L-Tryptophanyl-tRNA(Trp) + 49 L-Valyl-tRNA(Val) + 57 L-Aspartyl-tRNA(Asp) + 69 L-Glutamyl-tRNA(Glu) -> 3670 H+ + 3670 Phosphate + 1835 ADP + 1835 GDP + 31 tRNA(Tyr) + 28 tRNA(Ala) + 26 tRNA(Arg) + 79 tRNA(Asn) + 9 tRNA(Cys) + 41 tRNA(Gln) + 27 tRNA(Gly) + 15 tRNA(His) + 70 tRNA(Ile) + 116 tRNA(Leu) + 74 tRNA(Lys) + 21 tRNA(Met) + 58 tRNA(Phe) + 14 tRNA(Pro) + 86 tRNA(Ser) + 41 tRNA(Thr) + 6 tRNA(Trp) + 49 tRNA(Val) + 57 tRNA(Asp) + 69 tRNA (Glu) + PAS_chr2-1_0039_peptide | cytoplasm | - | - | -
r_PAS_chr2-1_0076_peptide_translation | 762 H2O + 381 ATP + 381 GTP + 4 L-Tyrosyl-tRNA(Tyr) + 10 L-Alanyl-tRNA(Ala) + 6 L-Arginyl-tRNA(Arg) + 7 L-Asparaginyl-tRNA(Asn) + 9 L-Glutaminyl-tRNA(Gln) + 6 Glycyl-tRNA(Gly) + L-Histidyl-tRNA(His) + 10 L-Isoleucyl-tRNA(Ile) + 19 L-Leucyl-tRNA(Leu) + 21 L-Lysine-tRNA (Lys) + 4 L-Methionyl-tRNA (Met) + 3 L-Phenylalanyl-tRNA(Phe) + 11 L-Prolyl-tRNA(Pro) + 26 L-Seryl-tRNA(Ser) + 7 L-Threonyl-tRNA(Thr) + 2 L-Tryptophanyl-tRNA(Trp) + 20 L-Valyl-tRNA(Val) + 13 L-Aspartyl-tRNA(Asp) + 11 L-Glutamyl-tRNA(Glu) -> 762 H+ + 762 Phosphate + 381 ADP + 381 GDP + 4 tRNA(Tyr) + 10 tRNA(Ala) + 6 tRNA(Arg) + 7 tRNA(Asn) + 9 tRNA(Gln) + 6 tRNA(Gly) + tRNA(His) + 10 tRNA(Ile) + 19 tRNA(Leu) + 21 tRNA(Lys) + 4 tRNA(Met) + 3 tRNA(Phe) + 11 tRNA(Pro) + 26 tRNA(Ser) + 7 tRNA(Thr) + 2 tRNA(Trp) + 20 tRNA(Val) + 13 tRNA(Asp) + 11 tRNA (Glu) + PAS_chr2-1_0076_peptide | cytoplasm | - | - | -
r_PAS_chr2-1_0282_peptide_translation | 1790 H2O + 895 ATP + 895 GTP + 12 L-Tyrosyl-tRNA(Tyr) + 50 L-Alanyl-tRNA(Ala) + 26 L-Arginyl-tRNA(Arg) + 17 L-Asparaginyl-tRNA(Asn) + 16 L-Glutaminyl-tRNA(Gln) + 20 Glycyl-tRNA(Gly) + 8 L-Histidyl-tRNA(His) + 18 L-Isoleucyl-tRNA(Ile) + 24 L-Leucyl-tRNA(Leu) + 57 L-Lysine-tRNA (Lys) + 5 L-Methionyl-tRNA (Met) + 23 L-Phenylalanyl-tRNA(Phe) + 18 L-Prolyl-tRNA(Pro) + 26 L-Seryl-tRNA(Ser) + 17 L-Threonyl-tRNA(Thr) + 5 L-Tryptophanyl-tRNA(Trp) + 22 L-Valyl-tRNA(Val) + 34 L-Aspartyl-tRNA(Asp) + 49 L-Glutamyl-tRNA(Glu) -> 1790 H+ + 1790 Phosphate + 895 ADP + 895 GDP + 12 tRNA(Tyr) + 50 tRNA(Ala) + 26 tRNA(Arg) + 17 tRNA(Asn) + 16 tRNA(Gln) + 20 tRNA(Gly) + 8 tRNA(His) + 18 tRNA(Ile) + 24 tRNA(Leu) + 57 tRNA(Lys) + 5 tRNA(Met) + 23 tRNA(Phe) + 18 tRNA(Pro) + 26 tRNA(Ser) + 17 tRNA(Thr) + 5 tRNA(Trp) + 22 tRNA(Val) + 34 tRNA(Asp) + 49 tRNA (Glu) + PAS_chr2-1_0282_peptide | cytoplasm | - | - | -
r_PAS_chr2-1_0287_peptide_translation | 1254 H2O + 627 ATP + 627 GTP + 19 L-Tyrosyl-tRNA(Tyr) + 14 L-Alanyl-tRNA(Ala) + 14 L-Arginyl-tRNA(Arg) + 13 L-Asparaginyl-tRNA(Asn) + 13 L-Glutaminyl-tRNA(Gln) + 22 Glycyl-tRNA(Gly) + 4 L-Histidyl-tRNA(His) + 24 L-Isoleucyl-tRNA(Ile) + 37 L-Leucyl-tRNA(Leu) + 17 L-Lysine-tRNA (Lys) + 9 L-Methionyl-tRNA (Met) + 28 L-Phenylalanyl-tRNA(Phe) + 11 L-Prolyl-tRNA(Pro) + 24 L-Seryl-tRNA(Ser) + 15 L-Threonyl-tRNA(Thr) + 5 L-Tryptophanyl-tRNA(Trp) + 25 L-Valyl-tRNA(Val) + 9 L-Aspartyl-tRNA(Asp) + 10 L-Glutamyl-tRNA(Glu) -> 1254 H+ + 1254 Phosphate + 627 ADP + 627 GDP + 19 tRNA(Tyr) + 14 tRNA(Ala) + 14 tRNA(Arg) + 13 tRNA(Asn) + 13 tRNA(Gln) + 22 tRNA(Gly) + 4 tRNA(His) + 24 tRNA(Ile) + 37 tRNA(Leu) + 17 tRNA(Lys) + 9 tRNA(Met) + 28 tRNA(Phe) + 11 tRNA(Pro) + 24 tRNA(Ser) + 15 tRNA(Thr) + 5 tRNA(Trp) + 25 tRNA(Val) + 9 tRNA(Asp) + 10 tRNA (Glu) + PAS_chr2-1_0287_peptide | cytoplasm | - | - | -
r_PAS_chr2-1_0297_peptide_translation | 3230 H2O + 1615 ATP + 1615 GTP + 28 L-Tyrosyl-tRNA(Tyr) + 20 L-Alanyl-tRNA(Ala) + 33 L-Arginyl-tRNA(Arg) + 53 L-Asparaginyl-tRNA(Asn) + 10 L-Cysteinyl-tRNA(Cys) + 33 L-Glutaminyl-tRNA(Gln) + 19 Glycyl-tRNA(Gly) + 14 L-Histidyl-tRNA(His) + 86 L-Isoleucyl-tRNA(Ile) + 91 L-Leucyl-tRNA(Leu) + 67 L-Lysine-tRNA (Lys) + 18 L-Methionyl-tRNA (Met) + 42 L-Phenylalanyl-tRNA(Phe) + 22 L-Prolyl-tRNA(Pro) + 75 L-Seryl-tRNA(Ser) + 40 L-Threonyl-tRNA(Thr) + 5 L-Tryptophanyl-tRNA(Trp) + 35 L-Valyl-tRNA(Val) + 51 L-Aspartyl-tRNA(Asp) + 65 L-Glutamyl-tRNA(Glu) -> 3230 H+ + 3230 Phosphate + 1615 ADP + 1615 GDP + 28 tRNA(Tyr) + 20 tRNA(Ala) + 33 tRNA(Arg) + 53 tRNA(Asn) + 10 tRNA(Cys) + 33 tRNA(Gln) + 19 tRNA(Gly) + 14 tRNA(His) + 86 tRNA(Ile) + 91 tRNA(Leu) + 67 tRNA(Lys) + 18 tRNA(Met) + 42 tRNA(Phe) + 22 tRNA(Pro) + 75 tRNA(Ser) + 40 tRNA(Thr) + 5 tRNA(Trp) + 35 tRNA(Val) + 51 tRNA(Asp) + 65 tRNA (Glu) + PAS_chr2-1_0297_peptide | cytoplasm | - | - | -
r_PAS_chr2-1_0379_peptide_translation | 2238 H2O + 1119 ATP + 1119 GTP + 12 L-Tyrosyl-tRNA(Tyr) + 29 L-Alanyl-tRNA(Ala) + 17 L-Arginyl-tRNA(Arg) + 28 L-Asparaginyl-tRNA(Asn) + 4 L-Cysteinyl-tRNA(Cys) + 22 L-Glutaminyl-tRNA(Gln) + 41 Glycyl-tRNA(Gly) + 7 L-Histidyl-tRNA(His) + 28 L-Isoleucyl-tRNA(Ile) + 56 L-Leucyl-tRNA(Leu) + 52 L-Lysine-tRNA (Lys) + 8 L-Methionyl-tRNA (Met) + 26 L-Phenylalanyl-tRNA(Phe) + 16 L-Prolyl-tRNA(Pro) + 50 L-Seryl-tRNA(Ser) + 42 L-Threonyl-tRNA(Thr) + 4 L-Tryptophanyl-tRNA(Trp) + 43 L-Valyl-tRNA(Val) + 39 L-Aspartyl-tRNA(Asp) + 35 L-Glutamyl-tRNA(Glu) -> 2238 H+ + 2238 Phosphate + 1119 ADP + 1119 GDP + 12 tRNA(Tyr) + 29 tRNA(Ala) + 17 tRNA(Arg) + 28 tRNA(Asn) + 4 tRNA(Cys) + 22 tRNA(Gln) + 41 tRNA(Gly) + 7 tRNA(His) + 28 tRNA(Ile) + 56 tRNA(Leu) + 52 tRNA(Lys) + 8 tRNA(Met) + 26 tRNA(Phe) + 16 tRNA(Pro) + 50 tRNA(Ser) + 42 tRNA(Thr) + 4 tRNA(Trp) + 43 tRNA(Val) + 39 tRNA(Asp) + 35 tRNA (Glu) + PAS_chr2-1_0379_peptide | cytoplasm | - | - | -
r_PAS_chr2-1_0417_peptide_translation | 2430 H2O + 1215 ATP + 1215 GTP + 27 L-Tyrosyl-tRNA(Tyr) + 22 L-Alanyl-tRNA(Ala) + 26 L-Arginyl-tRNA(Arg) + 38 L-Asparaginyl-tRNA(Asn) + 9 L-Cysteinyl-tRNA(Cys) + 15 L-Glutaminyl-tRNA(Gln) + 26 Glycyl-tRNA(Gly) + 11 L-Histidyl-tRNA(His) + 33 L-Isoleucyl-tRNA(Ile) + 64 L-Leucyl-tRNA(Leu) + 35 L-Lysine-tRNA (Lys) + 12 L-Methionyl-tRNA (Met) + 30 L-Phenylalanyl-tRNA(Phe) + 38 L-Prolyl-tRNA(Pro) + 50 L-Seryl-tRNA(Ser) + 44 L-Threonyl-tRNA(Thr) + 11 L-Tryptophanyl-tRNA(Trp) + 42 L-Valyl-tRNA(Val) + 35 L-Aspartyl-tRNA(Asp) + 39 L-Glutamyl-tRNA(Glu) -> 2430 H+ + 2430 Phosphate + 1215 ADP + 1215 GDP + 27 tRNA(Tyr) + 22 tRNA(Ala) + 26 tRNA(Arg) + 38 tRNA(Asn) + 9 tRNA(Cys) + 15 tRNA(Gln) + 26 tRNA(Gly) + 11 tRNA(His) + 33 tRNA(Ile) + 64 tRNA(Leu) + 35 tRNA(Lys) + 12 tRNA(Met) + 30 tRNA(Phe) + 38 tRNA(Pro) + 50 tRNA(Ser) + 44 tRNA(Thr) + 11 tRNA(Trp) + 42 tRNA(Val) + 35 tRNA(Asp) + 39 tRNA (Glu) + PAS_chr2-1_0417_peptide | cytoplasm | - | - | -
r_PAS_chr2-1_0433_peptide_translation | 774 H2O + 387 ATP + 387 GTP + 7 L-Tyrosyl-tRNA(Tyr) + 14 L-Alanyl-tRNA(Ala) + 13 L-Arginyl-tRNA(Arg) + 5 L-Asparaginyl-tRNA(Asn) + L-Cysteinyl-tRNA(Cys) + 13 L-Glutaminyl-tRNA(Gln) + 5 Glycyl-tRNA(Gly) + 20 L-Isoleucyl-tRNA(Ile) + 22 L-Leucyl-tRNA(Leu) + 16 L-Lysine-tRNA (Lys) + 5 L-Methionyl-tRNA (Met) + 9 L-Phenylalanyl-tRNA(Phe) + 11 L-Prolyl-tRNA(Pro) + 5 L-Seryl-tRNA(Ser) + 6 L-Threonyl-tRNA(Thr) + 2 L-Tryptophanyl-tRNA(Trp) + 9 L-Valyl-tRNA(Val) + 8 L-Aspartyl-tRNA(Asp) + 22 L-Glutamyl-tRNA(Glu) -> 774 H+ + 774 Phosphate + 387 ADP + 387 GDP + 7 tRNA(Tyr) + 14 tRNA(Ala) + 13 tRNA(Arg) + 5 tRNA(Asn) + tRNA(Cys) + 13 tRNA(Gln) + 5 tRNA(Gly) + 20 tRNA(Ile) + 22 tRNA(Leu) + 16 tRNA(Lys) + 5 tRNA(Met) + 9 tRNA(Phe) + 11 tRNA(Pro) + 5 tRNA(Ser) + 6 tRNA(Thr) + 2 tRNA(Trp) + 9 tRNA(Val) + 8 tRNA(Asp) + 22 tRNA (Glu) + PAS_chr2-1_0433_peptide | cytoplasm | - | - | -
r_PAS_chr2-1_0448_peptide_translation | 786 H2O + 393 ATP + 393 GTP + 8 L-Tyrosyl-tRNA(Tyr) + 13 L-Alanyl-tRNA(Ala) + 7 L-Arginyl-tRNA(Arg) + 11 L-Asparaginyl-tRNA(Asn) + 4 L-Glutaminyl-tRNA(Gln) + 10 Glycyl-tRNA(Gly) + 2 L-Histidyl-tRNA(His) + 9 L-Isoleucyl-tRNA(Ile) + 22 L-Leucyl-tRNA(Leu) + 19 L-Lysine-tRNA (Lys) + 9 L-Methionyl-tRNA (Met) + 10 L-Phenylalanyl-tRNA(Phe) + 9 L-Prolyl-tRNA(Pro) + 14 L-Seryl-tRNA(Ser) + 9 L-Threonyl-tRNA(Thr) + 10 L-Valyl-tRNA(Val) + 16 L-Aspartyl-tRNA(Asp) + 14 L-Glutamyl-tRNA(Glu) -> 786 H+ + 786 Phosphate + 393 ADP + 393 GDP + 8 tRNA(Tyr) + 13 tRNA(Ala) + 7 tRNA(Arg) + 11 tRNA(Asn) + 4 tRNA(Gln) + 10 tRNA(Gly) + 2 tRNA(His) + 9 tRNA(Ile) + 22 tRNA(Leu) + 19 tRNA(Lys) + 9 tRNA(Met) + 10 tRNA(Phe) + 9 tRNA(Pro) + 14 tRNA(Ser) + 9 tRNA(Thr) + 10 tRNA(Val) + 16 tRNA(Asp) + 14 tRNA (Glu) + PAS_chr2-1_0448_peptide | cytoplasm | - | - | -
r_PAS_chr2-1_0537_peptide_translation | 3246 H2O + 1623 ATP + 1623 GTP + 22 L-Tyrosyl-tRNA(Tyr) + 57 L-Alanyl-tRNA(Ala) + 25 L-Arginyl-tRNA(Arg) + 50 L-Asparaginyl-tRNA(Asn) + 7 L-Cysteinyl-tRNA(Cys) + 35 L-Glutaminyl-tRNA(Gln) + 40 Glycyl-tRNA(Gly) + 12 L-Histidyl-tRNA(His) + 55 L-Isoleucyl-tRNA(Ile) + 109 L-Leucyl-tRNA(Leu) + 59 L-Lysine-tRNA (Lys) + 14 L-Methionyl-tRNA (Met) + 27 L-Phenylalanyl-tRNA(Phe) + 32 L-Prolyl-tRNA(Pro) + 69 L-Seryl-tRNA(Ser) + 58 L-Threonyl-tRNA(Thr) + 2 L-Tryptophanyl-tRNA(Trp) + 51 L-Valyl-tRNA(Val) + 45 L-Aspartyl-tRNA(Asp) + 42 L-Glutamyl-tRNA(Glu) -> 3246 H+ + 3246 Phosphate + 1623 ADP + 1623 GDP + 22 tRNA(Tyr) + 57 tRNA(Ala) + 25 tRNA(Arg) + 50 tRNA(Asn) + 7 tRNA(Cys) + 35 tRNA(Gln) + 40 tRNA(Gly) + 12 tRNA(His) + 55 tRNA(Ile) + 109 tRNA(Leu) + 59 tRNA(Lys) + 14 tRNA(Met) + 27 tRNA(Phe) + 32 tRNA(Pro) + 69 tRNA(Ser) + 58 tRNA(Thr) + 2 tRNA(Trp) + 51 tRNA(Val) + 45 tRNA(Asp) + 42 tRNA (Glu) + PAS_chr2-1_0537_peptide | cytoplasm | - | - | -
r_PAS_chr2-1_0546_peptide_translation | 894 H2O + 447 ATP + 447 GTP + 9 L-Tyrosyl-tRNA(Tyr) + 13 L-Alanyl-tRNA(Ala) + 11 L-Arginyl-tRNA(Arg) + 8 L-Asparaginyl-tRNA(Asn) + 2 L-Cysteinyl-tRNA(Cys) + 13 L-Glutaminyl-tRNA(Gln) + 10 Glycyl-tRNA(Gly) + 7 L-Histidyl-tRNA(His) + 17 L-Isoleucyl-tRNA(Ile) + 28 L-Leucyl-tRNA(Leu) + 3 L-Lysine-tRNA (Lys) + 11 L-Methionyl-tRNA (Met) + 19 L-Phenylalanyl-tRNA(Phe) + 9 L-Prolyl-tRNA(Pro) + 19 L-Seryl-tRNA(Ser) + 7 L-Threonyl-tRNA(Thr) + 7 L-Tryptophanyl-tRNA(Trp) + 16 L-Valyl-tRNA(Val) + 5 L-Aspartyl-tRNA(Asp) + 9 L-Glutamyl-tRNA(Glu) -> 894 H+ + 894 Phosphate + 447 ADP + 447 GDP + 9 tRNA(Tyr) + 13 tRNA(Ala) + 11 tRNA(Arg) + 8 tRNA(Asn) + 2 tRNA(Cys) + 13 tRNA(Gln) + 10 tRNA(Gly) + 7 tRNA(His) + 17 tRNA(Ile) + 28 tRNA(Leu) + 3 tRNA(Lys) + 11 tRNA(Met) + 19 tRNA(Phe) + 9 tRNA(Pro) + 19 tRNA(Ser) + 7 tRNA(Thr) + 7 tRNA(Trp) + 16 tRNA(Val) + 5 tRNA(Asp) + 9 tRNA (Glu) + PAS_chr2-1_0546_peptide | cytoplasm | - | - | -
r_PAS_chr2-1_0564_peptide_translation | 938 H2O + 469 ATP + 469 GTP + 7 L-Tyrosyl-tRNA(Tyr) + 11 L-Alanyl-tRNA(Ala) + 13 L-Arginyl-tRNA(Arg) + 13 L-Asparaginyl-tRNA(Asn) + 3 L-Cysteinyl-tRNA(Cys) + 10 L-Glutaminyl-tRNA(Gln) + 7 Glycyl-tRNA(Gly) + 8 L-Histidyl-tRNA(His) + 7 L-Isoleucyl-tRNA(Ile) + 27 L-Leucyl-tRNA(Leu) + 20 L-Lysine-tRNA (Lys) + 4 L-Methionyl-tRNA (Met) + 16 L-Phenylalanyl-tRNA(Phe) + 6 L-Prolyl-tRNA(Pro) + 12 L-Seryl-tRNA(Ser) + 16 L-Threonyl-tRNA(Thr) + 3 L-Tryptophanyl-tRNA(Trp) + 21 L-Valyl-tRNA(Val) + 11 L-Aspartyl-tRNA(Asp) + 19 L-Glutamyl-tRNA(Glu) -> 938 H+ + 938 Phosphate + 469 ADP + 469 GDP + 7 tRNA(Tyr) + 11 tRNA(Ala) + 13 tRNA(Arg) + 13 tRNA(Asn) + 3 tRNA(Cys) + 10 tRNA(Gln) + 7 tRNA(Gly) + 8 tRNA(His) + 7 tRNA(Ile) + 27 tRNA(Leu) + 20 tRNA(Lys) + 4 tRNA(Met) + 16 tRNA(Phe) + 6 tRNA(Pro) + 12 tRNA(Ser) + 16 tRNA(Thr) + 3 tRNA(Trp) + 21 tRNA(Val) + 11 tRNA(Asp) + 19 tRNA (Glu) + PAS_chr2-1_0564_peptide | cytoplasm | - | - | -
r_PAS_chr2-1_0572_peptide_translation | 1710 H2O + 855 ATP + 855 GTP + 13 L-Tyrosyl-tRNA(Tyr) + 35 L-Alanyl-tRNA(Ala) + 19 L-Arginyl-tRNA(Arg) + 21 L-Asparaginyl-tRNA(Asn) + 3 L-Cysteinyl-tRNA(Cys) + 13 L-Glutaminyl-tRNA(Gln) + 30 Glycyl-tRNA(Gly) + 4 L-Histidyl-tRNA(His) + 21 L-Isoleucyl-tRNA(Ile) + 38 L-Leucyl-tRNA(Leu) + 38 L-Lysine-tRNA (Lys) + 11 L-Methionyl-tRNA (Met) + 15 L-Phenylalanyl-tRNA(Phe) + 19 L-Prolyl-tRNA(Pro) + 30 L-Seryl-tRNA(Ser) + 23 L-Threonyl-tRNA(Thr) + 4 L-Tryptophanyl-tRNA(Trp) + 22 L-Valyl-tRNA(Val) + 32 L-Aspartyl-tRNA(Asp) + 36 L-Glutamyl-tRNA(Glu) -> 1710 H+ + 1710 Phosphate + 855 ADP + 855 GDP + 13 tRNA(Tyr) + 35 tRNA(Ala) + 19 tRNA(Arg) + 21 tRNA(Asn) + 3 tRNA(Cys) + 13 tRNA(Gln) + 30 tRNA(Gly) + 4 tRNA(His) + 21 tRNA(Ile) + 38 tRNA(Leu) + 38 tRNA(Lys) + 11 tRNA(Met) + 15 tRNA(Phe) + 19 tRNA(Pro) + 30 tRNA(Ser) + 23 tRNA(Thr) + 4 tRNA(Trp) + 22 tRNA(Val) + 32 tRNA(Asp) + 36 tRNA (Glu) + PAS_chr2-1_0572_peptide | cytoplasm | - | - | -
r_PAS_chr2-1_0589_peptide_translation | 706 H2O + 353 ATP + 353 GTP + 13 L-Tyrosyl-tRNA(Tyr) + 10 L-Alanyl-tRNA(Ala) + 5 L-Arginyl-tRNA(Arg) + 13 L-Asparaginyl-tRNA(Asn) + 5 L-Glutaminyl-tRNA(Gln) + 11 Glycyl-tRNA(Gly) + 2 L-Histidyl-tRNA(His) + 15 L-Isoleucyl-tRNA(Ile) + 22 L-Leucyl-tRNA(Leu) + 15 L-Lysine-tRNA (Lys) + 3 L-Methionyl-tRNA (Met) + 7 L-Phenylalanyl-tRNA(Phe) + 4 L-Prolyl-tRNA(Pro) + 9 L-Seryl-tRNA(Ser) + 10 L-Threonyl-tRNA(Thr) + L-Tryptophanyl-tRNA(Trp) + 11 L-Valyl-tRNA(Val) + 9 L-Aspartyl-tRNA(Asp) + 11 L-Glutamyl-tRNA(Glu) -> 706 H+ + 706 Phosphate + 353 ADP + 353 GDP + 13 tRNA(Tyr) + 10 tRNA(Ala) + 5 tRNA(Arg) + 13 tRNA(Asn) + 5 tRNA(Gln) + 11 tRNA(Gly) + 2 tRNA(His) + 15 tRNA(Ile) + 22 tRNA(Leu) + 15 tRNA(Lys) + 3 tRNA(Met) + 7 tRNA(Phe) + 4 tRNA(Pro) + 9 tRNA(Ser) + 10 tRNA(Thr) + tRNA(Trp) + 11 tRNA(Val) + 9 tRNA(Asp) + 11 tRNA (Glu) + PAS_chr2-1_0589_peptide | cytoplasm | - | - | -
r_PAS_chr2-1_0633_peptide_translation | 794 H2O + 397 ATP + 397 GTP + 7 L-Tyrosyl-tRNA(Tyr) + 5 L-Alanyl-tRNA(Ala) + 10 L-Arginyl-tRNA(Arg) + 12 L-Asparaginyl-tRNA(Asn) + 3 L-Cysteinyl-tRNA(Cys) + 8 L-Glutaminyl-tRNA(Gln) + 8 Glycyl-tRNA(Gly) + 6 L-Histidyl-tRNA(His) + 12 L-Isoleucyl-tRNA(Ile) + 13 L-Leucyl-tRNA(Leu) + 12 L-Lysine-tRNA (Lys) + 3 L-Methionyl-tRNA (Met) + 13 L-Phenylalanyl-tRNA(Phe) + 6 L-Prolyl-tRNA(Pro) + 19 L-Seryl-tRNA(Ser) + 14 L-Threonyl-tRNA(Thr) + 2 L-Tryptophanyl-tRNA(Trp) + 23 L-Valyl-tRNA(Val) + 11 L-Aspartyl-tRNA(Asp) + 11 L-Glutamyl-tRNA(Glu) -> 794 H+ + 794 Phosphate + 397 ADP + 397 GDP + 7 tRNA(Tyr) + 5 tRNA(Ala) + 10 tRNA(Arg) + 12 tRNA(Asn) + 3 tRNA(Cys) + 8 tRNA(Gln) + 8 tRNA(Gly) + 6 tRNA(His) + 12 tRNA(Ile) + 13 tRNA(Leu) + 12 tRNA(Lys) + 3 tRNA(Met) + 13 tRNA(Phe) + 6 tRNA(Pro) + 19 tRNA(Ser) + 14 tRNA(Thr) + 2 tRNA(Trp) + 23 tRNA(Val) + 11 tRNA(Asp) + 11 tRNA (Glu) + PAS_chr2-1_0633_peptide | cytoplasm | - | - | -
r_PAS_chr2-1_0636_peptide_translation | 978 H2O + 489 ATP + 489 GTP + 7 L-Tyrosyl-tRNA(Tyr) + 10 L-Alanyl-tRNA(Ala) + 6 L-Arginyl-tRNA(Arg) + 21 L-Asparaginyl-tRNA(Asn) + 4 L-Cysteinyl-tRNA(Cys) + 11 L-Glutaminyl-tRNA(Gln) + 10 Glycyl-tRNA(Gly) + 7 L-Histidyl-tRNA(His) + 18 L-Isoleucyl-tRNA(Ile) + 34 L-Leucyl-tRNA(Leu) + 16 L-Lysine-tRNA (Lys) + 6 L-Methionyl-tRNA (Met) + 16 L-Phenylalanyl-tRNA(Phe) + 7 L-Prolyl-tRNA(Pro) + 17 L-Seryl-tRNA(Ser) + 10 L-Threonyl-tRNA(Thr) + 2 L-Tryptophanyl-tRNA(Trp) + 13 L-Valyl-tRNA(Val) + 15 L-Aspartyl-tRNA(Asp) + 14 L-Glutamyl-tRNA(Glu) -> 978 H+ + 978 Phosphate + 489 ADP + 489 GDP + 7 tRNA(Tyr) + 10 tRNA(Ala) + 6 tRNA(Arg) + 21 tRNA(Asn) + 4 tRNA(Cys) + 11 tRNA(Gln) + 10 tRNA(Gly) + 7 tRNA(His) + 18 tRNA(Ile) + 34 tRNA(Leu) + 16 tRNA(Lys) + 6 tRNA(Met) + 16 tRNA(Phe) + 7 tRNA(Pro) + 17 tRNA(Ser) + 10 tRNA(Thr) + 2 tRNA(Trp) + 13 tRNA(Val) + 15 tRNA(Asp) + 14 tRNA (Glu) + PAS_chr2-1_0636_peptide | cytoplasm | - | - | -
r_PAS_chr2-1_0644_peptide_translation | 1194 H2O + 597 ATP + 597 GTP + 14 L-Tyrosyl-tRNA(Tyr) + 46 L-Alanyl-tRNA(Ala) + 13 L-Arginyl-tRNA(Arg) + 13 L-Asparaginyl-tRNA(Asn) + 6 L-Cysteinyl-tRNA(Cys) + 7 L-Glutaminyl-tRNA(Gln) + 10 Glycyl-tRNA(Gly) + 3 L-Histidyl-tRNA(His) + 13 L-Isoleucyl-tRNA(Ile) + 28 L-Leucyl-tRNA(Leu) + 29 L-Lysine-tRNA (Lys) + 3 L-Methionyl-tRNA (Met) + 16 L-Phenylalanyl-tRNA(Phe) + 6 L-Prolyl-tRNA(Pro) + 24 L-Seryl-tRNA(Ser) + 5 L-Threonyl-tRNA(Thr) + 3 L-Tryptophanyl-tRNA(Trp) + 8 L-Valyl-tRNA(Val) + 25 L-Aspartyl-tRNA(Asp) + 26 L-Glutamyl-tRNA(Glu) -> 1194 H+ + 1194 Phosphate + 597 ADP + 597 GDP + 14 tRNA(Tyr) + 46 tRNA(Ala) + 13 tRNA(Arg) + 13 tRNA(Asn) + 6 tRNA(Cys) + 7 tRNA(Gln) + 10 tRNA(Gly) + 3 tRNA(His) + 13 tRNA(Ile) + 28 tRNA(Leu) + 29 tRNA(Lys) + 3 tRNA(Met) + 16 tRNA(Phe) + 6 tRNA(Pro) + 24 tRNA(Ser) + 5 tRNA(Thr) + 3 tRNA(Trp) + 8 tRNA(Val) + 25 tRNA(Asp) + 26 tRNA (Glu) + PAS_chr2-1_0644_peptide | cytoplasm | - | - | -
r_PAS_chr2-1_0699_peptide_translation | 4326 H2O + 2163 ATP + 2163 GTP + 46 L-Tyrosyl-tRNA(Tyr) + 49 L-Alanyl-tRNA(Ala) + 43 L-Arginyl-tRNA(Arg) + 57 L-Asparaginyl-tRNA(Asn) + 14 L-Cysteinyl-tRNA(Cys) + 43 L-Glutaminyl-tRNA(Gln) + 42 Glycyl-tRNA(Gly) + 26 L-Histidyl-tRNA(His) + 72 L-Isoleucyl-tRNA(Ile) + 139 L-Leucyl-tRNA(Leu) + 44 L-Lysine-tRNA (Lys) + 24 L-Methionyl-tRNA (Met) + 60 L-Phenylalanyl-tRNA(Phe) + 57 L-Prolyl-tRNA(Pro) + 123 L-Seryl-tRNA(Ser) + 54 L-Threonyl-tRNA(Thr) + 13 L-Tryptophanyl-tRNA(Trp) + 78 L-Valyl-tRNA(Val) + 43 L-Aspartyl-tRNA(Asp) + 54 L-Glutamyl-tRNA(Glu) -> 4326 H+ + 4326 Phosphate + 2163 ADP + 2163 GDP + 46 tRNA(Tyr) + 49 tRNA(Ala) + 43 tRNA(Arg) + 57 tRNA(Asn) + 14 tRNA(Cys) + 43 tRNA(Gln) + 42 tRNA(Gly) + 26 tRNA(His) + 72 tRNA(Ile) + 139 tRNA(Leu) + 44 tRNA(Lys) + 24 tRNA(Met) + 60 tRNA(Phe) + 57 tRNA(Pro) + 123 tRNA(Ser) + 54 tRNA(Thr) + 13 tRNA(Trp) + 78 tRNA(Val) + 43 tRNA(Asp) + 54 tRNA (Glu) + PAS_chr2-1_0699_peptide | cytoplasm | - | - | -
r_PAS_chr2-1_0772_peptide_translation | 1834 H2O + 917 ATP + 917 GTP + 17 L-Tyrosyl-tRNA(Tyr) + 25 L-Alanyl-tRNA(Ala) + 20 L-Arginyl-tRNA(Arg) + 19 L-Asparaginyl-tRNA(Asn) + 3 L-Cysteinyl-tRNA(Cys) + 15 L-Glutaminyl-tRNA(Gln) + 30 Glycyl-tRNA(Gly) + 15 L-Histidyl-tRNA(His) + 24 L-Isoleucyl-tRNA(Ile) + 49 L-Leucyl-tRNA(Leu) + 26 L-Lysine-tRNA (Lys) + 14 L-Methionyl-tRNA (Met) + 31 L-Phenylalanyl-tRNA(Phe) + 21 L-Prolyl-tRNA(Pro) + 35 L-Seryl-tRNA(Ser) + 20 L-Threonyl-tRNA(Thr) + 8 L-Tryptophanyl-tRNA(Trp) + 28 L-Valyl-tRNA(Val) + 32 L-Aspartyl-tRNA(Asp) + 26 L-Glutamyl-tRNA(Glu) -> 1834 H+ + 1834 Phosphate + 917 ADP + 917 GDP + 17 tRNA(Tyr) + 25 tRNA(Ala) + 20 tRNA(Arg) + 19 tRNA(Asn) + 3 tRNA(Cys) + 15 tRNA(Gln) + 30 tRNA(Gly) + 15 tRNA(His) + 24 tRNA(Ile) + 49 tRNA(Leu) + 26 tRNA(Lys) + 14 tRNA(Met) + 31 tRNA(Phe) + 21 tRNA(Pro) + 35 tRNA(Ser) + 20 tRNA(Thr) + 8 tRNA(Trp) + 28 tRNA(Val) + 32 tRNA(Asp) + 26 tRNA (Glu) + PAS_chr2-1_0772_peptide | cytoplasm | - | - | -
r_PAS_chr2-1_0788_peptide_translation | 1838 H2O + 919 ATP + 919 GTP + 19 L-Tyrosyl-tRNA(Tyr) + 15 L-Alanyl-tRNA(Ala) + 25 L-Arginyl-tRNA(Arg) + 26 L-Asparaginyl-tRNA(Asn) + 4 L-Cysteinyl-tRNA(Cys) + 13 L-Glutaminyl-tRNA(Gln) + 20 Glycyl-tRNA(Gly) + 14 L-Histidyl-tRNA(His) + 37 L-Isoleucyl-tRNA(Ile) + 49 L-Leucyl-tRNA(Leu) + 29 L-Lysine-tRNA (Lys) + 10 L-Methionyl-tRNA (Met) + 18 L-Phenylalanyl-tRNA(Phe) + 20 L-Prolyl-tRNA(Pro) + 52 L-Seryl-tRNA(Ser) + 25 L-Threonyl-tRNA(Thr) + 7 L-Tryptophanyl-tRNA(Trp) + 30 L-Valyl-tRNA(Val) + 25 L-Aspartyl-tRNA(Asp) + 21 L-Glutamyl-tRNA(Glu) -> 1838 H+ + 1838 Phosphate + 919 ADP + 919 GDP + 19 tRNA(Tyr) + 15 tRNA(Ala) + 25 tRNA(Arg) + 26 tRNA(Asn) + 4 tRNA(Cys) + 13 tRNA(Gln) + 20 tRNA(Gly) + 14 tRNA(His) + 37 tRNA(Ile) + 49 tRNA(Leu) + 29 tRNA(Lys) + 10 tRNA(Met) + 18 tRNA(Phe) + 20 tRNA(Pro) + 52 tRNA(Ser) + 25 tRNA(Thr) + 7 tRNA(Trp) + 30 tRNA(Val) + 25 tRNA(Asp) + 21 tRNA (Glu) + PAS_chr2-1_0788_peptide | cytoplasm | - | - | -
r_PAS_chr2-1_0892_peptide_translation | 1538 H2O + 769 ATP + 769 GTP + 7 L-Tyrosyl-tRNA(Tyr) + 44 L-Alanyl-tRNA(Ala) + 15 L-Arginyl-tRNA(Arg) + 38 L-Asparaginyl-tRNA(Asn) + 24 L-Glutaminyl-tRNA(Gln) + 33 Glycyl-tRNA(Gly) + 3 L-Histidyl-tRNA(His) + 11 L-Isoleucyl-tRNA(Ile) + 24 L-Leucyl-tRNA(Leu) + 7 L-Lysine-tRNA (Lys) + 24 L-Methionyl-tRNA (Met) + 14 L-Phenylalanyl-tRNA(Phe) + 28 L-Prolyl-tRNA(Pro) + 38 L-Seryl-tRNA(Ser) + 24 L-Threonyl-tRNA(Thr) + 13 L-Valyl-tRNA(Val) + 15 L-Aspartyl-tRNA(Asp) + 22 L-Glutamyl-tRNA(Glu) -> 1538 H+ + 1538 Phosphate + 769 ADP + 769 GDP + 7 tRNA(Tyr) + 44 tRNA(Ala) + 15 tRNA(Arg) + 38 tRNA(Asn) + 24 tRNA(Gln) + 33 tRNA(Gly) + 3 tRNA(His) + 11 tRNA(Ile) + 24 tRNA(Leu) + 7 tRNA(Lys) + 24 tRNA(Met) + 14 tRNA(Phe) + 28 tRNA(Pro) + 38 tRNA(Ser) + 24 tRNA(Thr) + 13 tRNA(Val) + 15 tRNA(Asp) + 22 tRNA (Glu) + PAS_chr2-1_0892_peptide | cytoplasm | - | - | -
r_PAS_chr2-2_0066_peptide_translation | 1614 H2O + 807 ATP + 807 GTP + 12 L-Tyrosyl-tRNA(Tyr) + 25 L-Alanyl-tRNA(Ala) + 18 L-Arginyl-tRNA(Arg) + 12 L-Asparaginyl-tRNA(Asn) + 10 L-Cysteinyl-tRNA(Cys) + 23 L-Glutaminyl-tRNA(Gln) + 50 Glycyl-tRNA(Gly) + 6 L-Histidyl-tRNA(His) + 24 L-Isoleucyl-tRNA(Ile) + 25 L-Leucyl-tRNA(Leu) + 33 L-Lysine-tRNA (Lys) + 8 L-Methionyl-tRNA (Met) + 12 L-Phenylalanyl-tRNA(Phe) + 22 L-Prolyl-tRNA(Pro) + 23 L-Seryl-tRNA(Ser) + 15 L-Threonyl-tRNA(Thr) + 29 L-Valyl-tRNA(Val) + 28 L-Aspartyl-tRNA(Asp) + 28 L-Glutamyl-tRNA(Glu) -> 1614 H+ + 1614 Phosphate + 807 ADP + 807 GDP + 12 tRNA(Tyr) + 25 tRNA(Ala) + 18 tRNA(Arg) + 12 tRNA(Asn) + 10 tRNA(Cys) + 23 tRNA(Gln) + 50 tRNA(Gly) + 6 tRNA(His) + 24 tRNA(Ile) + 25 tRNA(Leu) + 33 tRNA(Lys) + 8 tRNA(Met) + 12 tRNA(Phe) + 22 tRNA(Pro) + 23 tRNA(Ser) + 15 tRNA(Thr) + 29 tRNA(Val) + 28 tRNA(Asp) + 28 tRNA (Glu) + PAS_chr2-2_0066_peptide | cytoplasm | - | - | -
r_PAS_chr2-2_0087_peptide_translation | 730 H2O + 365 ATP + 365 GTP + 5 L-Tyrosyl-tRNA(Tyr) + 12 L-Alanyl-tRNA(Ala) + 10 L-Arginyl-tRNA(Arg) + 13 L-Asparaginyl-tRNA(Asn) + L-Cysteinyl-tRNA(Cys) + 6 L-Glutaminyl-tRNA(Gln) + 12 Glycyl-tRNA(Gly) + 4 L-Histidyl-tRNA(His) + 10 L-Isoleucyl-tRNA(Ile) + 24 L-Leucyl-tRNA(Leu) + 10 L-Lysine-tRNA (Lys) + 5 L-Methionyl-tRNA (Met) + 8 L-Phenylalanyl-tRNA(Phe) + 4 L-Prolyl-tRNA(Pro) + 9 L-Seryl-tRNA(Ser) + 9 L-Threonyl-tRNA(Thr) + 4 L-Tryptophanyl-tRNA(Trp) + 13 L-Valyl-tRNA(Val) + 11 L-Aspartyl-tRNA(Asp) + 12 L-Glutamyl-tRNA(Glu) -> 730 H+ + 730 Phosphate + 365 ADP + 365 GDP + 5 tRNA(Tyr) + 12 tRNA(Ala) + 10 tRNA(Arg) + 13 tRNA(Asn) + tRNA(Cys) + 6 tRNA(Gln) + 12 tRNA(Gly) + 4 tRNA(His) + 10 tRNA(Ile) + 24 tRNA(Leu) + 10 tRNA(Lys) + 5 tRNA(Met) + 8 tRNA(Phe) + 4 tRNA(Pro) + 9 tRNA(Ser) + 9 tRNA(Thr) + 4 tRNA(Trp) + 13 tRNA(Val) + 11 tRNA(Asp) + 12 tRNA (Glu) + PAS_chr2-2_0087_peptide | cytoplasm | - | - | -
r_PAS_chr2-2_0114_peptide_translation | 1510 H2O + 755 ATP + 755 GTP + 19 L-Tyrosyl-tRNA(Tyr) + 19 L-Alanyl-tRNA(Ala) + 24 L-Arginyl-tRNA(Arg) + 20 L-Asparaginyl-tRNA(Asn) + 13 L-Cysteinyl-tRNA(Cys) + 17 L-Glutaminyl-tRNA(Gln) + 22 Glycyl-tRNA(Gly) + 7 L-Histidyl-tRNA(His) + 26 L-Isoleucyl-tRNA(Ile) + 42 L-Leucyl-tRNA(Leu) + 23 L-Lysine-tRNA (Lys) + 6 L-Methionyl-tRNA (Met) + 28 L-Phenylalanyl-tRNA(Phe) + 12 L-Prolyl-tRNA(Pro) + 19 L-Seryl-tRNA(Ser) + 18 L-Threonyl-tRNA(Thr) + 13 L-Tryptophanyl-tRNA(Trp) + 21 L-Valyl-tRNA(Val) + 13 L-Aspartyl-tRNA(Asp) + 15 L-Glutamyl-tRNA(Glu) -> 1510 H+ + 1510 Phosphate + 755 ADP + 755 GDP + 19 tRNA(Tyr) + 19 tRNA(Ala) + 24 tRNA(Arg) + 20 tRNA(Asn) + 13 tRNA(Cys) + 17 tRNA(Gln) + 22 tRNA(Gly) + 7 tRNA(His) + 26 tRNA(Ile) + 42 tRNA(Leu) + 23 tRNA(Lys) + 6 tRNA(Met) + 28 tRNA(Phe) + 12 tRNA(Pro) + 19 tRNA(Ser) + 18 tRNA(Thr) + 13 tRNA(Trp) + 21 tRNA(Val) + 13 tRNA(Asp) + 15 tRNA (Glu) + PAS_chr2-2_0114_peptide | cytoplasm | - | - | -
r_PAS_chr2-2_0180_peptide_translation | 610 H2O + 305 ATP + 305 GTP + 8 L-Tyrosyl-tRNA(Tyr) + 6 L-Alanyl-tRNA(Ala) + 2 L-Arginyl-tRNA(Arg) + 12 L-Asparaginyl-tRNA(Asn) + L-Cysteinyl-tRNA(Cys) + 10 L-Glutaminyl-tRNA(Gln) + 9 Glycyl-tRNA(Gly) + 3 L-Histidyl-tRNA(His) + 12 L-Isoleucyl-tRNA(Ile) + 19 L-Leucyl-tRNA(Leu) + 9 L-Lysine-tRNA (Lys) + 5 L-Methionyl-tRNA (Met) + 7 L-Phenylalanyl-tRNA(Phe) + 6 L-Prolyl-tRNA(Pro) + 13 L-Seryl-tRNA(Ser) + 11 L-Threonyl-tRNA(Thr) + 9 L-Valyl-tRNA(Val) + 4 L-Aspartyl-tRNA(Asp) + 6 L-Glutamyl-tRNA(Glu) -> 610 H+ + 610 Phosphate + 305 ADP + 305 GDP + 8 tRNA(Tyr) + 6 tRNA(Ala) + 2 tRNA(Arg) + 12 tRNA(Asn) + tRNA(Cys) + 10 tRNA(Gln) + 9 tRNA(Gly) + 3 tRNA(His) + 12 tRNA(Ile) + 19 tRNA(Leu) + 9 tRNA(Lys) + 5 tRNA(Met) + 7 tRNA(Phe) + 6 tRNA(Pro) + 13 tRNA(Ser) + 11 tRNA(Thr) + 9 tRNA(Val) + 4 tRNA(Asp) + 6 tRNA (Glu) + PAS_chr2-2_0180_peptide | cytoplasm | - | - | -
r_PAS_chr2-2_0185_peptide_translation | 1406 H2O + 703 ATP + 703 GTP + 17 L-Tyrosyl-tRNA(Tyr) + 17 L-Alanyl-tRNA(Ala) + 18 L-Arginyl-tRNA(Arg) + 16 L-Asparaginyl-tRNA(Asn) + 5 L-Cysteinyl-tRNA(Cys) + 14 L-Glutaminyl-tRNA(Gln) + 19 Glycyl-tRNA(Gly) + 11 L-Histidyl-tRNA(His) + 15 L-Isoleucyl-tRNA(Ile) + 33 L-Leucyl-tRNA(Leu) + 24 L-Lysine-tRNA (Lys) + 9 L-Methionyl-tRNA (Met) + 17 L-Phenylalanyl-tRNA(Phe) + 16 L-Prolyl-tRNA(Pro) + 26 L-Seryl-tRNA(Ser) + 14 L-Threonyl-tRNA(Thr) + 17 L-Tryptophanyl-tRNA(Trp) + 17 L-Valyl-tRNA(Val) + 21 L-Aspartyl-tRNA(Asp) + 25 L-Glutamyl-tRNA(Glu) -> 1406 H+ + 1406 Phosphate + 703 ADP + 703 GDP + 17 tRNA(Tyr) + 17 tRNA(Ala) + 18 tRNA(Arg) + 16 tRNA(Asn) + 5 tRNA(Cys) + 14 tRNA(Gln) + 19 tRNA(Gly) + 11 tRNA(His) + 15 tRNA(Ile) + 33 tRNA(Leu) + 24 tRNA(Lys) + 9 tRNA(Met) + 17 tRNA(Phe) + 16 tRNA(Pro) + 26 tRNA(Ser) + 14 tRNA(Thr) + 17 tRNA(Trp) + 17 tRNA(Val) + 21 tRNA(Asp) + 25 tRNA (Glu) + PAS_chr2-2_0185_peptide | cytoplasm | - | - | -
r_PAS_chr2-2_0210_peptide_translation | 350 H2O + 175 ATP + 175 GTP + L-Tyrosyl-tRNA(Tyr) + 10 L-Alanyl-tRNA(Ala) + 4 L-Arginyl-tRNA(Arg) + 2 L-Asparaginyl-tRNA(Asn) + 3 L-Glutaminyl-tRNA(Gln) + 9 Glycyl-tRNA(Gly) + L-Histidyl-tRNA(His) + 5 L-Isoleucyl-tRNA(Ile) + 11 L-Leucyl-tRNA(Leu) + 7 L-Lysine-tRNA (Lys) + 3 L-Methionyl-tRNA (Met) + 2 L-Phenylalanyl-tRNA(Phe) + 3 L-Prolyl-tRNA(Pro) + 7 L-Seryl-tRNA(Ser) + 6 L-Threonyl-tRNA(Thr) + 7 L-Valyl-tRNA(Val) + 4 L-Aspartyl-tRNA(Asp) + 2 L-Glutamyl-tRNA(Glu) -> 350 H+ + 350 Phosphate + 175 ADP + 175 GDP + tRNA(Tyr) + 10 tRNA(Ala) + 4 tRNA(Arg) + 2 tRNA(Asn) + 3 tRNA(Gln) + 9 tRNA(Gly) + tRNA(His) + 5 tRNA(Ile) + 11 tRNA(Leu) + 7 tRNA(Lys) + 3 tRNA(Met) + 2 tRNA(Phe) + 3 tRNA(Pro) + 7 tRNA(Ser) + 6 tRNA(Thr) + 7 tRNA(Val) + 4 tRNA(Asp) + 2 tRNA (Glu) + PAS_chr2-2_0210_peptide | cytoplasm | - | - | -
r_PAS_chr2-2_0224_peptide_translation | 594 H2O + 297 ATP + 297 GTP + 5 L-Tyrosyl-tRNA(Tyr) + 7 L-Alanyl-tRNA(Ala) + 6 L-Arginyl-tRNA(Arg) + 13 L-Asparaginyl-tRNA(Asn) + 2 L-Cysteinyl-tRNA(Cys) + 4 L-Glutaminyl-tRNA(Gln) + 10 Glycyl-tRNA(Gly) + 3 L-Histidyl-tRNA(His) + 11 L-Isoleucyl-tRNA(Ile) + 16 L-Leucyl-tRNA(Leu) + 11 L-Lysine-tRNA (Lys) + 5 L-Methionyl-tRNA (Met) + 10 L-Phenylalanyl-tRNA(Phe) + 2 L-Prolyl-tRNA(Pro) + 14 L-Seryl-tRNA(Ser) + 6 L-Threonyl-tRNA(Thr) + L-Tryptophanyl-tRNA(Trp) + 6 L-Valyl-tRNA(Val) + 12 L-Aspartyl-tRNA(Asp) + 4 L-Glutamyl-tRNA(Glu) -> 594 H+ + 594 Phosphate + 297 ADP + 297 GDP + 5 tRNA(Tyr) + 7 tRNA(Ala) + 6 tRNA(Arg) + 13 tRNA(Asn) + 2 tRNA(Cys) + 4 tRNA(Gln) + 10 tRNA(Gly) + 3 tRNA(His) + 11 tRNA(Ile) + 16 tRNA(Leu) + 11 tRNA(Lys) + 5 tRNA(Met) + 10 tRNA(Phe) + 2 tRNA(Pro) + 14 tRNA(Ser) + 6 tRNA(Thr) + tRNA(Trp) + 6 tRNA(Val) + 12 tRNA(Asp) + 4 tRNA (Glu) + PAS_chr2-2_0224_peptide | cytoplasm | - | - | -
r_PAS_chr2-2_0350_peptide_translation | 1138 H2O + 569 ATP + 569 GTP + 6 L-Tyrosyl-tRNA(Tyr) + 21 L-Alanyl-tRNA(Ala) + 13 L-Arginyl-tRNA(Arg) + 23 L-Asparaginyl-tRNA(Asn) + 2 L-Cysteinyl-tRNA(Cys) + 26 L-Glutaminyl-tRNA(Gln) + 8 Glycyl-tRNA(Gly) + 6 L-Histidyl-tRNA(His) + 22 L-Isoleucyl-tRNA(Ile) + 29 L-Leucyl-tRNA(Leu) + 21 L-Lysine-tRNA (Lys) + 5 L-Methionyl-tRNA (Met) + 6 L-Phenylalanyl-tRNA(Phe) + 2 L-Prolyl-tRNA(Pro) + 26 L-Seryl-tRNA(Ser) + 13 L-Threonyl-tRNA(Thr) + L-Tryptophanyl-tRNA(Trp) + 15 L-Valyl-tRNA(Val) + 15 L-Aspartyl-tRNA(Asp) + 24 L-Glutamyl-tRNA(Glu) -> 1138 H+ + 1138 Phosphate + 569 ADP + 569 GDP + 6 tRNA(Tyr) + 21 tRNA(Ala) + 13 tRNA(Arg) + 23 tRNA(Asn) + 2 tRNA(Cys) + 26 tRNA(Gln) + 8 tRNA(Gly) + 6 tRNA(His) + 22 tRNA(Ile) + 29 tRNA(Leu) + 21 tRNA(Lys) + 5 tRNA(Met) + 6 tRNA(Phe) + 2 tRNA(Pro) + 26 tRNA(Ser) + 13 tRNA(Thr) + tRNA(Trp) + 15 tRNA(Val) + 15 tRNA(Asp) + 24 tRNA (Glu) + PAS_chr2-2_0350_peptide | cytoplasm | - | - | -
r_PAS_chr2-2_0415_peptide_translation | 3642 H2O + 1821 ATP + 1821 GTP + 29 L-Tyrosyl-tRNA(Tyr) + 42 L-Alanyl-tRNA(Ala) + 30 L-Arginyl-tRNA(Arg) + 55 L-Asparaginyl-tRNA(Asn) + 11 L-Cysteinyl-tRNA(Cys) + 28 L-Glutaminyl-tRNA(Gln) + 29 Glycyl-tRNA(Gly) + 21 L-Histidyl-tRNA(His) + 69 L-Isoleucyl-tRNA(Ile) + 116 L-Leucyl-tRNA(Leu) + 63 L-Lysine-tRNA (Lys) + 10 L-Methionyl-tRNA (Met) + 41 L-Phenylalanyl-tRNA(Phe) + 29 L-Prolyl-tRNA(Pro) + 100 L-Seryl-tRNA(Ser) + 36 L-Threonyl-tRNA(Thr) + 5 L-Tryptophanyl-tRNA(Trp) + 53 L-Valyl-tRNA(Val) + 77 L-Aspartyl-tRNA(Asp) + 66 L-Glutamyl-tRNA(Glu) -> 3642 H+ + 3642 Phosphate + 1821 ADP + 1821 GDP + 29 tRNA(Tyr) + 42 tRNA(Ala) + 30 tRNA(Arg) + 55 tRNA(Asn) + 11 tRNA(Cys) + 28 tRNA(Gln) + 29 tRNA(Gly) + 21 tRNA(His) + 69 tRNA(Ile) + 116 tRNA(Leu) + 63 tRNA(Lys) + 10 tRNA(Met) + 41 tRNA(Phe) + 29 tRNA(Pro) + 100 tRNA(Ser) + 36 tRNA(Thr) + 5 tRNA(Trp) + 53 tRNA(Val) + 77 tRNA(Asp) + 66 tRNA (Glu) + PAS_chr2-2_0415_peptide | cytoplasm | - | - | -
r_PAS_chr2-2_0427_peptide_translation | 1554 H2O + 777 ATP + 777 GTP + 23 L-Tyrosyl-tRNA(Tyr) + 22 L-Alanyl-tRNA(Ala) + 11 L-Arginyl-tRNA(Arg) + 17 L-Asparaginyl-tRNA(Asn) + 5 L-Cysteinyl-tRNA(Cys) + 12 L-Glutaminyl-tRNA(Gln) + 7 Glycyl-tRNA(Gly) + 7 L-Histidyl-tRNA(His) + 38 L-Isoleucyl-tRNA(Ile) + 60 L-Leucyl-tRNA(Leu) + 12 L-Lysine-tRNA (Lys) + 11 L-Methionyl-tRNA (Met) + 39 L-Phenylalanyl-tRNA(Phe) + 13 L-Prolyl-tRNA(Pro) + 26 L-Seryl-tRNA(Ser) + 33 L-Threonyl-tRNA(Thr) + 7 L-Tryptophanyl-tRNA(Trp) + 25 L-Valyl-tRNA(Val) + 9 L-Aspartyl-tRNA(Asp) + 11 L-Glutamyl-tRNA(Glu) -> 1554 H+ + 1554 Phosphate + 777 ADP + 777 GDP + 23 tRNA(Tyr) + 22 tRNA(Ala) + 11 tRNA(Arg) + 17 tRNA(Asn) + 5 tRNA(Cys) + 12 tRNA(Gln) + 7 tRNA(Gly) + 7 tRNA(His) + 38 tRNA(Ile) + 60 tRNA(Leu) + 12 tRNA(Lys) + 11 tRNA(Met) + 39 tRNA(Phe) + 13 tRNA(Pro) + 26 tRNA(Ser) + 33 tRNA(Thr) + 7 tRNA(Trp) + 25 tRNA(Val) + 9 tRNA(Asp) + 11 tRNA (Glu) + PAS_chr2-2_0427_peptide | cytoplasm | - | - | -